Amino sugar and nucleotide sugar metabolism in Mesorhizobium sp. LSHC440B00
Subsystem of 1287308.0 (lanl/friendlyNets), a genome-scale metabolic model of Mesorhizobium sp. LSHC440B00. It holds 13 reactions and 12 genes.
The model file names no subsystems; reactions are grouped by the subsystem or pathway that their identifiers have in BiGG, VMH, KEGG or MetaCyc, so a group may be only a fragment of its pathway.

1. N-acetylmuramate 6-phosphate hydro-lyase (N-acetyl-D-glucosamine 6-phosphate forming), EC 4.2.1.126
   H2O + MurNAc 6-phosphate ⇌ H+ + D-Lactate + N-Acetyl-D-glucosamine 6-phosphate  (cytosol)
   Genes: ESX30592.1

2. N-Acetyl-D-glucosamine-6-phosphate amidohydrolase, EC 3.5.1.25
   N-Acetyl-D-glucosamine 6-phosphate + H2O ⇌ Acetate + D-Glucosamine phosphate  (cytosol)
   Genes: ESX30588.1

3. D-glucosamine-6-phosphate aminohydrolase (ketol isomerizing), EC 3.5.99.6
   H2O + D-Glucosamine phosphate → NH3 + D-fructose-6-phosphate  (cytosol)
   Genes: ESX30589.1

4. D-Glucosamine 1-phosphate 1,6-phosphomutase, EC 5.4.2.10
   D-Glucosamine1-phosphate ⇌ D-Glucosamine phosphate  (cytosol)
   Genes: ESX27859.1 or ESX26975.1

5. UDP-N-acetylmuramate:NADP+ oxidoreductase, EC 1.1.1.158, 1.3.1.98
   NADP + UDP-MurNAc ⇌ UDP-N-acetylglucosamine enolpyruvate + NADPH + H+  (cytosol)
   Genes: ESX32709.1

6. chitobiose N-acetylglucosaminohydrolase, EC 3.2.1.52
   Chitobiose + H2O → 2 N-Acetyl-D-glucosamine  (cytosol)
   Genes: ESX29852.1

7. Acetyl-CoA:D-glucosamine-1-phosphate N-acetyltransferase, EC 2.3.1.157
   D-Glucosamine1-phosphate + Acetyl-CoA → N-Acetyl-D-glucosamine1-phosphate + CoA + H+  (cytosol)
   Genes: ESX26283.1 and ESX26283.1

8. UTP:N-acetyl-alpha-D-glucosamine-1-phosphate uridylyltransferase, EC 2.7.7.23
   UTP + N-Acetyl-D-glucosamine1-phosphate → PPi + UDP-N-acetylglucosamine  (cytosol)
   Genes: ESX26283.1 and ESX26283.1

9. UDP-N-acetyl-D-glucosamine 2-epimerase, EC 3.2.1.183, 5.1.3.14
   H2O + UDP-N-acetylglucosamine → N-Acetyl-D-mannosamine + UDP  (cytosol)
   Genes: ESX32092.1

10. UDP-N-acetyl-D-glucosamine 2-epimerase, EC 5.1.3.14
   UDP-N-acetylglucosamine ⇌ UDP-N-acetyl-D-mannosamine  (cytosol)
   Genes: ESX32092.1

11. UDP-N-acetyl-D-mannosamine:NAD+ 1-oxidoreductase, EC 1.1.1.-, 1.1.1.336
   H2O + 2 NAD + UDP-N-acetyl-D-mannosamine ⇌ UDP-N-acetyl-D-mannosaminouronate + 2 NADH + 3 H+  (cytosol)
   Genes: ESX32093.1

12. Phosphoenolpyruvate:UDP-N-acetyl-D-glucosamine 1-carboxyvinyl-transferase, EC 2.5.1.7
   UDP-N-acetylglucosamine + Phosphoenolpyruvate → Phosphate + UDP-N-acetylglucosamine enolpyruvate  (cytosol)
   Genes: ESX29326.1

13. UDP-N-acetyl-D-glucosamine:NAD+ 6-oxidoreductase, EC 1.1.1.136
   H2O + 2 NAD + UDP-N-acetylglucosamine ⇌ UDP-N-acetyl-D-glucosaminouronate + 2 NADH + 3 H+  (cytosol)
   Genes: ESX28890.1